Bacillus subtilis subsp. subtilis str. 168 SEED model (ModelSEED/ProjectNotebooks): Glycerol and Glycerol-3-phosphate Uptake and Utilization
Organism: Bacillus subtilis subsp. subtilis str. 168
6 reactions and 5 genes.

1. ATP:glycerol 3-phosphotransferase (rxn00615), EC 2.7.1.30
   ATP + Glycerol ⇌ ADP + Glycerol-3-phosphate  (cytosol)
   Genes: peg.929

2. sn-Glycero-3-phosphoethanolamine glycerophosphohydrolase (rxn01073), EC 3.1.4.2
   H2O + Glycerophosphoethanolamine ⇌ Glycerol-3-phosphate + Aminoethanol  (cytosol)
   Genes: (peg.214) or (peg.962)

3. sn-Glycerol-3-phosphate:NAD+ 2-oxidoreductase (rxn00611), EC 1.1.1.8
   NAD + Glycerol-3-phosphate ⇌ NADH + H+ + Glycerone-phosphate  (cytosol)
   Genes: peg.2287

4. sn-Glycerol-3-phosphate:(acceptor) 2-oxidoreductase (rxn00616), EC 1.1.99.5
   FAD + Glycerol-3-phosphate ⇌ Glycerone-phosphate + FADH2  (cytosol)
   Genes: peg.930

5. sn-Glycerol-3-phosphate:NADP+ 2-oxidoreductase (rxn00612), EC 1.1.1.94
   NADP + Glycerol-3-phosphate ⇌ NADPH + H+ + Glycerone-phosphate  (cytosol)
   Genes: peg.2287

6. sn-Glycero-3-phosphocholine glycerophosphohydrolase (rxn00758), EC 3.1.4.2
   H2O + Glycerophosphocholine ⇌ Glycerol-3-phosphate + Choline  (cytosol)
   Genes: (peg.214) or (peg.962)

Genes: peg.929, peg.214, peg.962, peg.2287, peg.930